Candidatus_Phaeomarinobacter_ectocarpi (AuReMe/HoloInteract): Glucosinolate biosynthesis
Organism: an organism or community that the file does not name
5 reactions and 1 gene.
The model file names no subsystems; reactions are grouped by the subsystem or pathway that their identifiers have in BiGG, VMH, KEGG or MetaCyc, so a group may be only a fragment of its pathway.

1. 3-(7'-methylthio)heptylmalate oxidoreductase (decarboxylating)
   3-[(7'-methylsulfanyl)heptyl]malate + NAD+ -> 10-(methylsulfanyl)-2-oxodecanoate + CO2 + NADH  (cytosol)
   Genes: BSI__Pflu_U_BE1__k141_153500_234

2. 3-(6'-methylthio)hexylmalate oxidoreductase (decarboxylating)
   3-[(6'-methylsulfanyl)hexyl]malate + NAD+ -> 9-(methylsulfanyl)-2-oxononanoate + CO2 + NADH  (cytosol)
   Genes: BSI__Pflu_U_BE1__k141_153500_234

3. 3-(5'-methylthio)pentylmalate oxidoreductase (decarboxylating)
   3-[(5'-methylsulfanyl)pentyl]malate + NAD+ -> 8-(methylsulfanyl)-2-oxooctanoate + CO2 + NADH  (cytosol)
   Genes: BSI__Pflu_U_BE1__k141_153500_234

4. 3-(4'-methylthio)butylmalate oxidoreductase (decarboxylating)
   3-[(4'-methylsulfanyl)butyl]malate + NAD+ -> 7-(methylsulfanyl)-2-oxoheptanoate + CO2 + NADH  (cytosol)
   Genes: BSI__Pflu_U_BE1__k141_153500_234

5. 3-(3'-methylthio)propylmalate oxidoreductase (decarboxylating)
   3-[(3'-methylsulfanyl)propyl]malate + NAD+ -> 6-(methylsulfanyl)-2-oxohexanoate + CO2 + NADH  (cytosol)
   Genes: BSI__Pflu_U_BE1__k141_153500_234